# Biosynthesis of secondary metabolites - Sinorhizobium sp. RAC02 (part 3 of 3)
KEGG pathway six01110
Organism: Sinorhizobium sp. RAC02 (Prokaryotes > Bacteria > Alphaproteobacteria > Sinorhizobium)
Derived from the reference map by orthology, which does not show that the pathway is active here.

[Further reactions]
* N-Methylputrescine <=> 1-Methylpyrrolinium. N-Methylputrescine + Oxygen + H+ <=> 1-Methylpyrrolinium + Hydrogen peroxide + Ammonia (R04027, EC 1.4.3.21). Catalysed by primary-amine oxidase: BSY16_3732.
* L-Ornithine <=> L-Proline. L-Ornithine <=> L-Proline + Ammonia (R00671, EC 4.3.1.12). Catalysed by ornithine cyclodeaminase: BSY16_5739.
* sn-Glycerol 3-phosphate <=> Glycerone phosphate. sn-Glycerol 3-phosphate + NAD+ <=> Glycerone phosphate + NADH + H+ (R00842, EC 1.1.1.94). Catalysed by glycerol-3-phosphate dehydrogenase (NAD(P)+): BSY16_3409.
* sn-Glycerol 3-phosphate <=> Glycerone phosphate. sn-Glycerol 3-phosphate + NADP+ <=> Glycerone phosphate + NADPH + H+ (R00844, EC 1.1.1.94). Catalysed by glycerol-3-phosphate dehydrogenase (NAD(P)+): BSY16_3409.
* sn-Glycerol 3-phosphate <=> Glycerone phosphate. sn-Glycerol 3-phosphate + FAD <=> Glycerone phosphate + FADH2 (R00848, EC 1.1.5.3). Catalysed by glycerol-3-phosphate dehydrogenase: BSY16_3569, BSY16_3617, BSY16_4788, BSY16_4850.
* sn-Glycerol 3-phosphate <=> 1-Acyl-sn-glycerol 3-phosphate. Acyl phosphate + sn-Glycerol 3-phosphate <=> 1-Acyl-sn-glycerol 3-phosphate + Orthophosphate (R12241, EC 2.3.1.275). Catalysed by acyl phosphate:glycerol-3-phosphate acyltransferase: plsY (BSY16_1512).
* D-Ribulose 5-phosphate <=> D-Xylulose 5-phosphate (R01529, EC 5.1.3.1). Catalysed by ribulose-phosphate 3-epimerase: rpe (BSY16_1352).
* 2-Polyprenyl-6-methoxyphenol <=> 2-Polyprenyl-6-methoxy-1,4-benzoquinone. 2-Polyprenyl-6-methoxyphenol + Oxygen <=> 2-Polyprenyl-6-methoxy-1,4-benzoquinone + H2O (R08773, EC 1.14.13.-). Catalysed by 2-octaprenyl-6-methoxyphenol hydroxylase: BSY16_1209, BSY16_3326.
* 2-Polyprenyl-6-methoxy-1,4-benzoquinone <=> 2-Polyprenyl-3-methyl-6-methoxy-1,4-benzoquinone. 2-Polyprenyl-6-methoxy-1,4-benzoquinone + S-Adenosyl-L-methionine <=> 2-Polyprenyl-3-methyl-6-methoxy-1,4-benzoquinone + S-Adenosyl-L-homocysteine (R08774). Catalysed by demethylmenaquinone methyltransferase / 2-methoxy-6-polyprenyl-1,4-benzoquinol methylase: BSY16_2812.
* D-Fructose 1,6-bisphosphate <=> Glycerone phosphate + D-Glyceraldehyde 3-phosphate (R01068, EC 4.1.2.13). Catalysed by fructose-bisphosphate aldolase, class I: BSY16_4323; fructose-bisphosphate aldolase, class II: fba (BSY16_4871).
* D-Glyceraldehyde 3-phosphate <=> Glycerone phosphate (R01015, EC 5.3.1.1). Catalysed by triosephosphate isomerase (TIM): tpiA (BSY16_1045).
* D-Glyceraldehyde 3-phosphate <=> 3-Phospho-D-glyceroyl phosphate. D-Glyceraldehyde 3-phosphate + Orthophosphate + NAD+ <=> 3-Phospho-D-glyceroyl phosphate + NADH + H+ (R01061, EC 1.2.1.12). Catalysed by glyceraldehyde 3-phosphate dehydrogenase (phosphorylating): gap (BSY16_3912).
* D-Glyceraldehyde 3-phosphate + D-Fructose 6-phosphate <=> D-Erythrose 4-phosphate + D-Xylulose 5-phosphate. D-Fructose 6-phosphate + D-Glyceraldehyde 3-phosphate <=> D-Erythrose 4-phosphate + D-Xylulose 5-phosphate (R01067, EC 2.2.1.1). Catalysed by transketolase: tkt (BSY16_3913), BSY16_4811, BSY16_4812.
* D-Glyceraldehyde 3-phosphate + Sedoheptulose 7-phosphate <=> D-Xylulose 5-phosphate + D-Ribose 5-phosphate. Sedoheptulose 7-phosphate + D-Glyceraldehyde 3-phosphate <=> D-Ribose 5-phosphate + D-Xylulose 5-phosphate (R01641, EC 2.2.1.1). Catalysed by transketolase: tkt, BSY16_4811, BSY16_4812.
* D-Ribose 5-phosphate <=> 5-Phospho-alpha-D-ribose 1-diphosphate. ATP + D-Ribose 5-phosphate <=> AMP + 5-Phospho-alpha-D-ribose 1-diphosphate (R01049, EC 2.7.6.1). Catalysed by ribose-phosphate pyrophosphokinase: prs (BSY16_365).
* D-Ribose 5-phosphate <=> D-Ribulose 5-phosphate (R01056, EC 5.3.1.6). Catalysed by ribose 5-phosphate isomerase A: rpiA (BSY16_879).
* D-Glyceraldehyde 3-phosphate + Sedoheptulose 7-phosphate <=> D-Erythrose 4-phosphate + D-Fructose 6-phosphate. Sedoheptulose 7-phosphate + D-Glyceraldehyde 3-phosphate <=> D-Erythrose 4-phosphate + D-Fructose 6-phosphate (R08575, EC 2.2.1.2). Catalysed by transaldolase: tal (BSY16_3920).
* D-Fructose 6-phosphate <=> D-Fructose 1,6-bisphosphate. Diphosphate + D-Fructose 6-phosphate <=> Orthophosphate + D-Fructose 1,6-bisphosphate (R00764, EC 2.7.1.90). Catalysed by diphosphate-dependent phosphofructokinase: BSY16_606.
* 2-Oxoadipate <=> Glutaryl-CoA. 2-Oxoadipate + CoA + NAD+ <=> Glutaryl-CoA + CO2 + NADH + H+ (R01933, EC 1.2.1.-). Catalysed by dihydrolipoyl dehydrogenase: lpdA; 2-oxoglutarate dehydrogenase E2 component (dihydrolipoamide succinyltransferase): sucB, BSY16_5182.
* Glutaryl-CoA <=> Crotonoyl-CoA. Glutaryl-CoA + Electron-transferring flavoprotein <=> Crotonoyl-CoA + Reduced electron-transferring flavoprotein + CO2 (R02488, EC 1.3.8.6). Catalysed by glutaryl-CoA dehydrogenase: BSY16_1813.
* Indole <=> L-Tryptophan. L-Serine + Indole <=> L-Tryptophan + H2O (R00674, EC 4.2.1.20). Catalysed by tryptophan synthase alpha chain: trpA; tryptophan synthase beta chain: trpB.
* L-Arginine <=> Urea + L-Ornithine. L-Arginine + H2O <=> L-Ornithine + Urea (R00551, EC 3.5.3.1). Catalysed by arginase: rocF (BSY16_3550), rocF (BSY16_5738).
* Urea <=> Urea-1-carboxylate. ATP + Urea + HCO3- <=> ADP + Orthophosphate + Urea-1-carboxylate (R00774, EC 6.3.4.6). Catalysed by urea/guanidine carboxylase: BSY16_5253.
* Agmatine <=> Putrescine. Agmatine + H2O <=> Putrescine + Urea (R01157, EC 3.5.3.11). Catalysed by agmatinase: speB (BSY16_1597).
* Agmatine <=> N-Carbamoylputrescine. Agmatine + H2O <=> N-Carbamoylputrescine + Ammonia (R01416, EC 3.5.3.12). Catalysed by agmatine deiminase: BSY16_5096, BSY16_5097, aguA (BSY16_5234).
* Propanoyl-CoA <=> (S)-Methylmalonyl-CoA. ATP + Propanoyl-CoA + HCO3- <=> ADP + Orthophosphate + (S)-Methylmalonyl-CoA (R01859, EC 6.4.1.3). Catalysed by propionyl-CoA carboxylase alpha subunit: BSY16_1301; propionyl-CoA carboxylase beta subunit: BSY16_1311; acetyl-CoA/propionyl-CoA/long-chain acyl-CoA carboxylase, biotin carboxylase, biotin carboxyl carrier protein: BSY16_5233.
* Prephenate <=> 3-(4-Hydroxyphenyl)pyruvate. Prephenate + NAD+ <=> 3-(4-Hydroxyphenyl)pyruvate + CO2 + NADH + H+ (R01728, EC 1.3.1.12). Catalysed by cyclohexadieny/prephenate dehydrogenase: BSY16_3504.
* Isocitrate <=> 2-Oxoglutarate. Isocitrate + NAD+ <=> 2-Oxoglutarate + CO2 + NADH + H+ (R00709, EC 1.1.1.41). Catalysed by isocitrate dehydrogenase (NAD+): BSY16_5582.
* Isocitrate <=> Oxalosuccinate. Isocitrate + NADP+ <=> Oxalosuccinate + NADPH + H+ (R01899, EC 1.1.1.42). Catalysed by isocitrate dehydrogenase: BSY16_1381.
* Oxalosuccinate <=> 2-Oxoglutarate. Oxalosuccinate <=> 2-Oxoglutarate + CO2 (R00268, EC 1.1.1.42). Catalysed by isocitrate dehydrogenase: BSY16_1381.
* (S)-Malate <=> Fumarate. (S)-Malate <=> Fumarate + H2O (R01082, EC 4.2.1.2). Catalysed by fumarate hydratase, class II: fumC (BSY16_875).
* D-Glucose 1-phosphate <=> alpha-D-Glucose 6-phosphate (R00959, EC 5.4.2.2). Catalysed by phosphoglucomutase: pgm (BSY16_3831).
* alpha-D-Glucose 6-phosphate <=> beta-D-Glucose 6-phosphate (R02739, EC 5.3.1.9). Catalysed by glucose-6-phosphate isomerase: BSY16_2720.
* beta-D-Glucose 6-phosphate <=> D-Glucono-1,5-lactone 6-phosphate. beta-D-Glucose 6-phosphate + NADP+ <=> D-Glucono-1,5-lactone 6-phosphate + NADPH + H+ (R02736, EC 1.1.1.363, 1.1.1.49). Catalysed by glucose-6-phosphate 1-dehydrogenase: zwf (BSY16_2465).
* D-Glucono-1,5-lactone 6-phosphate <=> 6-Phospho-D-gluconate. D-Glucono-1,5-lactone 6-phosphate + H2O <=> 6-Phospho-D-gluconate (R02035, EC 3.1.1.31). Catalysed by 6-phosphogluconolactonase: pgl (BSY16_2466); 6-phosphogluconolactonase: BSY16_4118.
* 6-Phospho-D-gluconate <=> D-Ribulose 5-phosphate. 6-Phospho-D-gluconate + NADP+ <=> D-Ribulose 5-phosphate + CO2 + NADPH + H+ (R01528, EC 1.1.1.44). Catalysed by 6-phosphogluconate dehydrogenase: gnd (BSY16_818).
* 6-Phospho-D-gluconate <=> D-Ribulose 5-phosphate. 6-Phospho-D-gluconate + NAD+ <=> D-Ribulose 5-phosphate + CO2 + NADH + H+ (R10221, EC 1.1.1.343). Catalysed by 6-phosphogluconate dehydrogenase: gnd.
* beta-D-Glucose 6-phosphate <=> D-Glucono-1,5-lactone 6-phosphate. beta-D-Glucose 6-phosphate + NAD+ <=> D-Glucono-1,5-lactone 6-phosphate + NADH + H+ (R10907, EC 1.1.1.363). Catalysed by glucose-6-phosphate 1-dehydrogenase: zwf.
* alpha-D-Glucose 6-phosphate <=> beta-D-Fructose 6-phosphate (R02740, EC 5.3.1.9). Catalysed by glucose-6-phosphate isomerase: BSY16_2720.
* alpha-D-Glucose 6-phosphate <=> D-Fructose 6-phosphate (R13199, EC 5.3.1.9). Catalysed by glucose-6-phosphate isomerase: BSY16_2720.
* D-Glucose 1-phosphate <=> D-Glucose 6-phosphate (R08639, EC 5.4.2.2). Catalysed by phosphoglucomutase: pgm.
* D-Glucose 6-phosphate <=> D-Glucose. ATP + D-Glucose <=> ADP + D-Glucose 6-phosphate (R00299, EC 2.7.1.2). Catalysed by glucokinase: glk (BSY16_3027); glucokinase: BSY16_6021.
* D-Glucono-1,5-lactone <=> D-Gluconic acid. D-Glucono-1,5-lactone + H2O <=> D-Gluconic acid (R01519, EC 3.1.1.17). Catalysed by gluconolactonase: BSY16_4632, BSY16_5303.
* D-Gluconic acid <=> 6-Phospho-D-gluconate. ATP + D-Gluconic acid <=> ADP + 6-Phospho-D-gluconate (R01737, EC 2.7.1.12). Catalysed by gluconokinase: BSY16_2421, BSY16_4568.
* D-Glucose <=> D-Glucono-1,5-lactone. D-Glucose + Ubiquinone <=> D-Glucono-1,5-lactone + Ubiquinol (R06620, EC 1.1.5.2). Catalysed by quinoprotein glucose dehydrogenase: BSY16_1919.
* D-Glucose 6-phosphate <=> D-Fructose 6-phosphate (R00771, EC 5.3.1.9). Catalysed by glucose-6-phosphate isomerase: BSY16_2720.
* 1D-myo-Inositol 3-phosphate <=> myo-Inositol. 1D-myo-Inositol 3-phosphate + H2O <=> myo-Inositol + Orthophosphate (R01187, EC 3.1.3.25). Catalysed by myo-inositol-1(or 4)-monophosphatase: BSY16_2186, BSY16_3900, BSY16_4509, BSY16_483, BSY16_5008, BSY16_5009.
* myo-Inositol <=> 2,4,6/3,5-Pentahydroxycyclohexanone. myo-Inositol + NAD+ <=> 2,4,6/3,5-Pentahydroxycyclohexanone + NADH + H+ (R01183, EC 1.1.1.18). Catalysed by myo-inositol 2-dehydrogenase / D-chiro-inositol 1-dehydrogenase: iolG (BSY16_211), iolG (BSY16_4250), BSY16_5593, BSY16_5682, iolG (BSY16_5994), BSY16_6013, BSY16_6017.
* Starch <=> D-Glucose 1-phosphate. Starch + Orthophosphate <=> Amylose + D-Glucose 1-phosphate (R02111, EC 2.4.1.1). Catalysed by glycogen phosphorylase: glgP (BSY16_3835).
* Starch <=> Maltose + Dextrin. Starch <=> Dextrin + Maltose (R02112, EC 3.2.1.1). Catalysed by alpha-amylase: BSY16_4182.
* Maltodextrin <=> Maltose. Maltodextrin + H2O <=> Maltose (R11262, EC 3.2.1.1). Catalysed by alpha-amylase: BSY16_4182.
* L-Homoserine <=> O-Succinyl-L-homoserine. Succinyl-CoA + L-Homoserine <=> CoA + O-Succinyl-L-homoserine (R01777, EC 2.3.1.46). Catalysed by homoserine O-succinyltransferase/O-acetyltransferase: metA (BSY16_3344).
* Succinate <=> Succinyl-CoA. ATP + Succinate + CoA <=> ADP + Orthophosphate + Succinyl-CoA (R00405, EC 6.2.1.5). Catalysed by succinyl-CoA synthetase alpha subunit: sucD (BSY16_3424); succinyl-CoA synthetase beta subunit: sucC (BSY16_3423).
* Succinate <=> Fumarate. Quinone + Succinate <=> Hydroquinone + Fumarate (R02164, EC 1.3.5.1). Catalysed by succinate dehydrogenase flavoprotein subunit: sdhA (BSY16_3416); succinate dehydrogenase iron-sulfur subunit: BSY16_3418; succinate dehydrogenase cytochrome b subunit: sdhC (BSY16_3414); succinate dehydrogenase membrane anchor subunit: sdhD (BSY16_3415).
* L-Threonine <=> Glycine. L-Threonine <=> Glycine + Acetaldehyde (R00751, EC 4.1.2.48). Catalysed by threonine aldolase: BSY16_3863, BSY16_5570, BSY16_5733.
* L-Threonine <=> 2-Oxobutanoate. L-Threonine <=> 2-Oxobutanoate + Ammonia (R00996, EC 4.3.1.19). Catalysed by threonine dehydratase: BSY16_4345, eutB, ilvA.
* Penicillin <=> Penicilloic acid. Penicillin + H2O <=> Penicilloic acid (R06363, EC 3.5.2.6). Catalysed by beta-lactamase class A: BSY16_1777, BSY16_274.
* Fe-coproporphyrin III <=> Coproporphyrin III. Fe-coproporphyrin III + 2 H+ <=> Coproporphyrin III + Fe2+ (R11329, EC 4.99.1.9). Catalysed by protoporphyrin/coproporphyrin ferrochelatase: hemH.
* Aminofructose 6-phosphate <=> Iminoerythrose 4-phosphate. Aminofructose 6-phosphate + D-Ribose 5-phosphate <=> Iminoerythrose 4-phosphate + Sedoheptulose 7-phosphate (R06590, EC 2.2.1.1). Catalysed by transketolase: tkt, BSY16_4811, BSY16_4812.
* Cadaverine <=> 5-Aminopentanal. Cadaverine + H2O + Oxygen <=> 5-Aminopentanal + Ammonia + Hydrogen peroxide (R06740, EC 1.4.3.21). Catalysed by primary-amine oxidase: BSY16_3732.
* AMP <=> ADP. ATP + AMP <=> 2 ADP (R00127, EC 2.7.4.3). Catalysed by adenylate kinase: BSY16_1425.
* IMP <=> 1-(5'-Phosphoribosyl)-5-formamido-4-imidazolecarboxamide. IMP + H2O <=> 1-(5'-Phosphoribosyl)-5-formamido-4-imidazolecarboxamide (R01127, EC 3.5.4.10). Catalysed by phosphoribosylaminoimidazolecarboxamide formyltransferase / IMP cyclohydrolase: purH (BSY16_3191).
* IMP <=> Xanthosine 5'-phosphate. IMP + NAD+ + H2O <=> Xanthosine 5'-phosphate + NADH + H+ (R01130, EC 1.1.1.205). Catalysed by IMP dehydrogenase: guaB (BSY16_2237).
* Xanthosine 5'-phosphate <=> Xanthine. Xanthosine 5'-phosphate + Diphosphate <=> Xanthine + 5-Phospho-alpha-D-ribose 1-diphosphate (R02142, EC 2.4.2.22, 2.4.2.8). Catalysed by hypoxanthine phosphoribosyltransferase: hpt (BSY16_3497); xanthine phosphoribosyltransferase: BSY16_929.
* Xanthosine 5'-phosphate <=> Xanthosine. Xanthosine 5'-phosphate + H2O <=> Xanthosine + Orthophosphate (R02719, EC 3.1.3.5). Catalysed by 5'/3'-nucleotidase: surE (BSY16_1020); 5'-nucleotidase / UDP-sugar diphosphatase: BSY16_3874.
* Xanthosine <=> Xanthine. Xanthosine + Orthophosphate <=> Xanthine + alpha-D-Ribose 1-phosphate (R02297, EC 2.4.2.1). Catalysed by purine-nucleoside phosphorylase: BSY16_2997.
* Sulfate <=> Adenylyl sulfate. ATP + Sulfate <=> Diphosphate + Adenylyl sulfate (R00529, EC 2.7.7.4). Catalysed by sulfate adenylyltransferase subunit 1: cysN (BSY16_1998); sulfate adenylyltransferase subunit 2: cysD (BSY16_1997).
* L-Asparagine <=> L-Aspartate. ATP + L-Aspartate + L-Glutamine + H2O <=> AMP + Diphosphate + L-Asparagine + L-Glutamate (R00578, EC 6.3.5.4). Catalysed by asparagine synthase (glutamine-hydrolysing): asnB (BSY16_5269).
* N-Acetylornithine <=> L-Ornithine. N-Acetylornithine + H2O <=> Acetate + L-Ornithine (R00669, EC 3.5.1.16). Catalysed by acetylornithine deacetylase: argE (BSY16_2393), argE (BSY16_4604), BSY16_5556.
* Ethanol <=> Acetaldehyde. Ethanol + NAD+ <=> Acetaldehyde + NADH + H+ (R00754, EC 1.1.1.1). Catalysed by alcohol dehydrogenase: BSY16_1935; S-(hydroxymethyl)glutathione dehydrogenase / alcohol dehydrogenase: BSY16_1304.
* 5-Phosphoribosylamine <=> 5-Phospho-alpha-D-ribose 1-diphosphate. 5-Phosphoribosylamine + Diphosphate + L-Glutamate <=> L-Glutamine + 5-Phospho-alpha-D-ribose 1-diphosphate + H2O (R01072, EC 2.4.2.14). Catalysed by amidophosphoribosyltransferase: purF (BSY16_1726).
* L-Leucine <=> 4-Methyl-2-oxopentanoate. L-Leucine + 2-Oxoglutarate <=> 4-Methyl-2-oxopentanoate + L-Glutamate (R01090, EC 2.6.1.42). Catalysed by branched-chain amino acid aminotransferase: BSY16_1934, ilvE.
* Butanoyl-CoA <=> Crotonoyl-CoA. Butanoyl-CoA + FAD <=> FADH2 + Crotonoyl-CoA (R01175, EC 1.3.8.1, 1.3.8.7). Catalysed by butyryl-CoA dehydrogenase: BSY16_5677; acyl-CoA dehydrogenase: BSY16_3067, BSY16_4355, BSY16_548, BSY16_6073.
* alpha-D-Glucose <=> beta-D-Glucose (R01602, EC 5.1.3.3). Catalysed by aldose 1-epimerase: BSY16_3342, BSY16_5639.
* beta-D-Glucose <=> beta-D-Glucose 6-phosphate. ATP + beta-D-Glucose <=> ADP + beta-D-Glucose 6-phosphate (R01600, EC 2.7.1.2). Catalysed by glucokinase: glk; glucokinase: BSY16_6021.
* Apo-[acyl-carrier protein] <=> Acyl-carrier protein. CoA + Apo-[acyl-carrier protein] <=> Adenosine 3',5'-bisphosphate + Acyl-carrier protein (R01625, EC 2.7.8.7). Catalysed by holo-[acyl-carrier protein] synthase: acpS (BSY16_1785).
* alpha-D-Glucose <=> alpha-D-Glucose 6-phosphate. ATP + alpha-D-Glucose <=> ADP + alpha-D-Glucose 6-phosphate (R01786, EC 2.7.1.2). Catalysed by glucokinase: glk; glucokinase: BSY16_6021.
* (S)-3-Hydroxybutanoyl-CoA <=> Acetoacetyl-CoA. (S)-3-Hydroxybutanoyl-CoA + NAD+ <=> Acetoacetyl-CoA + NADH + H+ (R01975, EC 1.1.1.35). Catalysed by 3-hydroxyacyl-CoA dehydrogenase / enoyl-CoA hydratase / 3-hydroxybutyryl-CoA epimerase: BSY16_2683.
* N-Acetylornithine <=> N-Acetyl-L-glutamate 5-semialdehyde. N-Acetylornithine + 2-Oxoglutarate <=> N-Acetyl-L-glutamate 5-semialdehyde + L-Glutamate (R02283, EC 2.6.1.11). Catalysed by acetylornithine/N-succinyldiaminopimelate aminotransferase: argD (BSY16_2701).
* Prunasin <=> Mandelonitrile. Prunasin + H2O <=> Mandelonitrile + D-Glucose (R02558, EC 3.2.1.21). Catalysed by beta-glucosidase: BSY16_3786.
* (R,R)-Butane-2,3-diol <=> (R)-Acetoin. (R,R)-Butane-2,3-diol + NAD+ <=> (R)-Acetoin + NADH + H+ (R02946, EC 1.1.1.4). Catalysed by meso-butanediol dehydrogenase / (S,S)-butanediol dehydrogenase / diacetyl reductase: BSY16_4808.
* Prunasin <=> Amygdalin. Prunasin + D-Glucose <=> Amygdalin + H2O (R02985, EC 3.2.1.21). Catalysed by beta-glucosidase: BSY16_3786.
* (S)-3-Hydroxybutanoyl-CoA <=> Crotonoyl-CoA. (S)-3-Hydroxybutanoyl-CoA <=> Crotonoyl-CoA + H2O (R03026, EC 4.2.1.150, 4.2.1.17). Catalysed by enoyl-CoA hydratase: BSY16_2810; short-chain-enoyl-CoA hydratase: BSY16_3750; 3-hydroxyacyl-CoA dehydrogenase / enoyl-CoA hydratase / 3-hydroxybutyryl-CoA epimerase: BSY16_2683.
* (S)-2-Methylbutanoyl-CoA <=> 2-Methylbut-2-enoyl-CoA. (S)-2-Methylbutanoyl-CoA + Acceptor <=> 2-Methylbut-2-enoyl-CoA + Reduced acceptor (R03172, EC 1.3.8.1, 1.3.8.7). Catalysed by butyryl-CoA dehydrogenase: BSY16_5677; acyl-CoA dehydrogenase: BSY16_3067, BSY16_4355, BSY16_548, BSY16_6073.
* Links (S)-2-Methylbutanoyl-CoA and CoA. (S)-2-Methylbutanoyl-CoA + Enzyme N6-(dihydrolipoyl)lysine <=> CoA + [Dihydrolipoyllysine-residue (2-methylpropanoyl)transferase] S-(2-methylbutanoyl)dihydrolipoyllysine (R03174, EC 2.3.1.168). Catalysed by 2-oxoisovalerate dehydrogenase E2 component (dihydrolipoyl transacylase): BSY16_5674.
* (S,S)-Butane-2,3-diol <=> (S)-Acetoin. (S,S)-Butane-2,3-diol + NAD+ <=> (S)-Acetoin + NADH + H+ (R03707, EC 1.1.1.76). Catalysed by meso-butanediol dehydrogenase / (S,S)-butanediol dehydrogenase / diacetyl reductase: BSY16_4808.
* 5-Phosphoribosylamine <=> 5'-Phosphoribosylglycinamide. ATP + 5-Phosphoribosylamine + Glycine <=> ADP + Orthophosphate + 5'-Phosphoribosylglycinamide (R04144, EC 6.3.4.13). Catalysed by phosphoribosylamine---glycine ligase: purD (BSY16_2132).
* 5'-Phosphoribosylglycinamide <=> 5'-Phosphoribosyl-N-formylglycinamide. 10-Formyltetrahydrofolate + 5'-Phosphoribosylglycinamide <=> Tetrahydrofolate + 5'-Phosphoribosyl-N-formylglycinamide (R04325, EC 2.1.2.2). Catalysed by phosphoribosylglycinamide formyltransferase 1: purN (BSY16_1662).
* 5'-Phosphoribosyl-N-formylglycinamide <=> 2-(Formamido)-N1-(5'-phosphoribosyl)acetamidine. ATP + 5'-Phosphoribosyl-N-formylglycinamide + L-Glutamine + H2O <=> ADP + Orthophosphate + 2-(Formamido)-N1-(5'-phosphoribosyl)acetamidine + L-Glutamate (R04463, EC 6.3.5.3). Catalysed by phosphoribosylformylglycinamidine synthase subunit PurS: purS (BSY16_1362); phosphoribosylformylglycinamidine synthase subunit PurQ / glutaminase: purQ; phosphoribosylformylglycinamidine synthase subunit PurL: purL (BSY16_1368).
* 2-(Formamido)-N1-(5'-phosphoribosyl)acetamidine <=> Aminoimidazole ribotide. ATP + 2-(Formamido)-N1-(5'-phosphoribosyl)acetamidine <=> ADP + Orthophosphate + Aminoimidazole ribotide (R04208, EC 6.3.3.1). Catalysed by phosphoribosylformylglycinamidine cyclo-ligase: purM (BSY16_1661).
* Aminoimidazole ribotide <=> 5-Carboxyamino-1-(5-phospho-D-ribosyl)imidazole. ATP + Aminoimidazole ribotide + HCO3- <=> ADP + Orthophosphate + 5-Carboxyamino-1-(5-phospho-D-ribosyl)imidazole (R07404, EC 6.3.4.18). Catalysed by 5-(carboxyamino)imidazole ribonucleotide synthase: purK (BSY16_3892).
* 5-Carboxyamino-1-(5-phospho-D-ribosyl)imidazole <=> 1-(5-Phospho-D-ribosyl)-5-amino-4-imidazolecarboxylate (R07405, EC 5.4.99.18). Catalysed by 5-(carboxyamino)imidazole ribonucleotide mutase: purE (BSY16_3893).
* 1-(5-Phospho-D-ribosyl)-5-amino-4-imidazolecarboxylate <=> 1-(5'-Phosphoribosyl)-5-amino-4-(N-succinocarboxamide)-imidazole. ATP + 1-(5-Phospho-D-ribosyl)-5-amino-4-imidazolecarboxylate + L-Aspartate <=> ADP + Orthophosphate + 1-(5'-Phosphoribosyl)-5-amino-4-(N-succinocarboxamide)-imidazole (R04591, EC 6.3.2.6). Catalysed by phosphoribosylaminoimidazole-succinocarboxamide synthase: BSY16_1238, purC (BSY16_1361).
* 1-(5'-Phosphoribosyl)-5-amino-4-(N-succinocarboxamide)-imidazole <=> 1-(5'-Phosphoribosyl)-5-amino-4-imidazolecarboxamide. 1-(5'-Phosphoribosyl)-5-amino-4-(N-succinocarboxamide)-imidazole <=> Fumarate + 1-(5'-Phosphoribosyl)-5-amino-4-imidazolecarboxamide (R04559, EC 4.3.2.2). Catalysed by adenylosuccinate lyase: purB (BSY16_1355).
* 1-(5'-Phosphoribosyl)-5-amino-4-imidazolecarboxamide <=> 1-(5'-Phosphoribosyl)-5-formamido-4-imidazolecarboxamide. 10-Formyltetrahydrofolate + 1-(5'-Phosphoribosyl)-5-amino-4-imidazolecarboxamide <=> Tetrahydrofolate + 1-(5'-Phosphoribosyl)-5-formamido-4-imidazolecarboxamide (R04560, EC 2.1.2.3). Catalysed by phosphoribosylaminoimidazolecarboxamide formyltransferase / IMP cyclohydrolase: purH.
* (2S,3S)-3-Hydroxy-2-methylbutanoyl-CoA <=> 2-Methylacetoacetyl-CoA. (2S,3S)-3-Hydroxy-2-methylbutanoyl-CoA + NAD+ <=> 2-Methylacetoacetyl-CoA + NADH + H+ (R04203, EC 1.1.1.35). Catalysed by 3-hydroxyacyl-CoA dehydrogenase / enoyl-CoA hydratase / 3-hydroxybutyryl-CoA epimerase: BSY16_2683.
* (2S,3S)-3-Hydroxy-2-methylbutanoyl-CoA <=> 2-Methylbut-2-enoyl-CoA. (2S,3S)-3-Hydroxy-2-methylbutanoyl-CoA <=> 2-Methylbut-2-enoyl-CoA + H2O (R04204, EC 4.2.1.17). Catalysed by enoyl-CoA hydratase: BSY16_2810; 3-hydroxyacyl-CoA dehydrogenase / enoyl-CoA hydratase / 3-hydroxybutyryl-CoA epimerase: BSY16_2683.
* 2-Octaprenyl-6-methoxy-1,4-benzoquinone <=> 2-Octaprenyl-3-methyl-6-methoxy-1,4-benzoquinone. 2-Octaprenyl-6-methoxy-1,4-benzoquinone + S-Adenosyl-L-methionine <=> 2-Octaprenyl-3-methyl-6-methoxy-1,4-benzoquinone + S-Adenosyl-L-homocysteine (R04990). Catalysed by demethylmenaquinone methyltransferase / 2-methoxy-6-polyprenyl-1,4-benzoquinol methylase: BSY16_2812.
* Ethanol <=> Acetaldehyde. Ethanol + 2 Ferricytochrome c <=> 2 Ferrocytochrome c + Acetaldehyde + 2 H+ (R05198, EC 1.1.2.8). Catalysed by alcohol dehydrogenase (cytochrome c): BSY16_5721.
* 2-Octaprenyl-3-methyl-5-hydroxy-6-methoxy-1,4-benzoquinone <=> Ubiquinone-8. 2-Octaprenyl-3-methyl-5-hydroxy-6-methoxy-1,4-benzoquinone + S-Adenosyl-L-methionine <=> Ubiquinone-8 + S-Adenosyl-L-homocysteine (R05614, EC 2.1.1.64). Catalysed by 2-polyprenyl-6-hydroxyphenyl methylase / 3-demethylubiquinone-9 3-methyltransferase: ubiG.
* meso-2,3-Butanediol <=> (R)-Acetoin. meso-2,3-Butanediol + NAD+ <=> (R)-Acetoin + NADH + H+ (R10505, EC 1.1.1.-). Catalysed by meso-butanediol dehydrogenase / (S,S)-butanediol dehydrogenase / diacetyl reductase: BSY16_4808.
* Very-long-chain acyl-CoA <=> Very-long-chain alpha-carboxyacyl-CoA. ATP + Very-long-chain acyl-CoA + HCO3- <=> ADP + Orthophosphate + Very-long-chain alpha-carboxyacyl-CoA (R13256, EC 6.4.1.-). Catalysed by acetyl-CoA/propionyl-CoA/long-chain acyl-CoA carboxylase, biotin carboxylase, biotin carboxyl carrier protein: BSY16_5233.
* UDP-glucose <=> D-Glucose 1-phosphate. UTP + D-Glucose 1-phosphate <=> Diphosphate + UDP-glucose (R00289, EC 2.7.7.9). Catalysed by UTP--glucose-1-phosphate uridylyltransferase: galU (BSY16_3868), BSY16_5165.
* D-Fructose <=> D-Fructose 6-phosphate. ATP + D-Fructose <=> ADP + D-Fructose 6-phosphate (R00760, EC 2.7.1.4). Catalysed by fructokinase: BSY16_2722.
* Sucrose <=> D-Fructose. Sucrose + H2O <=> D-Fructose + D-Glucose (R00801, EC 3.2.1.20). Catalysed by alpha-glucosidase: BSY16_2470, BSY16_279.
* UDP-glucose <=> alpha,alpha'-Trehalose 6-phosphate. UDP-glucose + alpha-D-Glucose 6-phosphate <=> UDP + alpha,alpha'-Trehalose 6-phosphate (R02737, EC 2.4.1.15). Catalysed by trehalose 6-phosphate synthase: otsA (BSY16_5004).
* alpha,alpha'-Trehalose 6-phosphate <=> alpha,alpha-Trehalose. alpha,alpha'-Trehalose 6-phosphate + H2O <=> alpha,alpha-Trehalose + Orthophosphate (R02778, EC 3.1.3.12). Catalysed by trehalose 6-phosphate phosphatase: otsB (BSY16_5211).
* (S)-3-Methyl-2-oxopentanoic acid + Enzyme N6-(lipoyl)lysine <=> [Dihydrolipoyllysine-residue (2-methylpropanoyl)transferase] S-(2-methylbutanoyl)dihydrolipoyllysine + CO2 (R04225, EC 1.2.4.4). Catalysed by 2-oxoisovalerate dehydrogenase E1 component subunit alpha: BSY16_5676; 2-oxoisovalerate dehydrogenase E1 component subunit beta: BSY16_5675; 2-oxoisovalerate dehydrogenase E1 component: BSY16_5183, BSY16_5703.
* Prephytoene diphosphate <=> all-trans-Phytoene + Diphosphate (R07270, EC 2.5.1.32). Catalysed by 15-cis-phytoene synthase: BSY16_1032.
* Enzyme N6-(dihydrolipoyl)lysine + NAD+ <=> Enzyme N6-(lipoyl)lysine + NADH + H+ (R07618, EC 1.8.1.4). Catalysed by dihydrolipoyl dehydrogenase: lpdA.

[Other genes on the map]
* ppdK (BSY16_2025): pyruvate, phosphate dikinase [K01006; EC 2.7.9.1]
* plsX (BSY16_1617): fatty acid/phospholipid synthesis protein PlsX [K03621; EC 2.3.1.274]
* BSY16_5532: acyl-coenzyme A:6-aminopenicillanic acid acyl-transferase family protein [K19200]
* BSY16_4313: SCP-2 sterol transfer family protein [K24843]

[Modules complete in this genome]
* Valine/isoleucine biosynthesis, pyruvate => valine / 2-oxobutanoate => isoleucine (M00019)
* Cysteine biosynthesis, serine => cysteine (M00021)
* Shikimate pathway, phosphoenolpyruvate + erythrose-4P => chorismate (M00022)
* Tryptophan biosynthesis, chorismate => tryptophan (M00023)
* Phenylalanine biosynthesis, chorismate => phenylpyruvate => phenylalanine (M00024)
* Histidine biosynthesis, PRPP => histidine (M00026)
* Tyrosine biosynthesis, chorismate => arogenate => tyrosine (M00040)
* Glyoxylate cycle (M00012)
* Threonine biosynthesis, aspartate => homoserine => threonine (M00018)
* Trehalose biosynthesis, D-glucose-1P => trehalose (M00565)
* Leucine biosynthesis, 2-oxoisovalerate => 2-oxoisocaproate (M00432)
